One subsystem of BPE_RA11 (Devlin-Moyer/macaw), a genome-scale metabolic model of an organism or community that the file does not name: 5 reactions and 2 genes.

- ATP + pyridoxal → ADP + H+ + pyridoxal 5'-phosphate in the system. pyridoxal kinase (EC 2.7.1.35), encoded by BP1321.
- ATP + pyridoxine → ADP + H+ + pyridoxine 5'-phosphate in the system. pyridoxine kinase;pyridoxal kinase (EC 2.7.1.35), encoded by BP1321.
- oxygen + pyridoxine 5'-phosphate → hydrogen peroxide + pyridoxal 5'-phosphate in the system. pyridoxine 5'-phosphate oxidase I;pyridoxine 5'-phosphate oxidase II;pyridoxine-5'-phosphate oxidase (EC 1.4.3.5), encoded by BP3251.
- ATP + pyridoxamine → ADP + H+ + pyridoxamine 5'-phosphate in the system. pyridoxamine kinase;pyridoxal kinase (EC 2.7.1.35), encoded by BP1321.
- oxygen + pyridoxamine 5'-phosphate + H2O → ammonium + hydrogen peroxide + pyridoxal 5'-phosphate in the system. pyridoxiamine 5'- phosphate oxidase;pyridoxamine 5'-phosphate oxidase;pyridoxine-5'-phosphate oxidase (EC 1.4.3.5), encoded by BP3251.

Subsystem: pyridoxal 5'-phosphate salvage I